Polyprenyl Metabolism in an organism or community that the file does not name
Subsystem of SRR9275425.asm1 (Gibbons-Lab/2021_microbiome_course_data), a genome-scale metabolic model of an organism or community that the file does not name. It holds 8 reactions and 3 genes.
The model file names no subsystems; reactions are grouped by the subsystem or pathway that their identifiers have in BiGG, VMH, KEGG or MetaCyc, so a group may be only a fragment of its pathway.

reaction | equation | compartment | EC | gene rule | PMID
HMEDS | 2-C-methyl-D-erythritol 2,4-cyclodiphosphate + 2 Reduced ferredoxin -> 2 Oxidized ferredoxin + H2O + Hmbpp c | cytosol | - | k141_8_64 | -
HMEDR | 2 H+ + Hmbpp c + Nicotinamide adenine dinucleotide - reduced -> H2O + Isopentenyl diphosphate + Nicotinamide adenine dinucleotide | cytosol | - | k141_63_27 | -
DCPDPS | Farnesyl diphosphate + 7 Isopentenyl diphosphate -> (E,E,E,E,E,E,E,Z,Z) Decaprenyl diphosphate + 7 Diphosphate | cytosol | - | - | -
UDPDPS2 | (E,E,E,E,E,E,E,Z,Z) Decaprenyl diphosphate + Isopentenyl diphosphate + H+ -> Diphosphate + Undecaprenyl diphosphate | cytosol | - | k141_8_67 | -
Decaprenyl synthase | Farnesyl diphosphate + 7 Isopentenyl diphosphate -> All trans Decaprenyl diphosphate + 7 Diphosphate | cytosol | 2.5.1.91 | k141_8_67 | -
Undecaprenyl-diphosphate synthase | All trans Decaprenyl diphosphate + Isopentenyl diphosphate + H+ -> Diphosphate + Undecaprenyl diphosphate | cytosol | - | k141_8_67 | -
IPDPUDCT | Geranylgeranyl diphosphate + 7 Isopentenyl diphosphate + H+ -> 7 Diphosphate + Undecaprenyl diphosphate | cytosol | - | k141_8_67 | -
2C-methyl-D-erythritol 2,4 cyclodiphosphate dehydratase | 2-C-methyl-D-erythritol 2,4-cyclodiphosphate + H+ -> 1-hydroxy-2-methyl-2-(E)-butenyl 4-diphosphate + H2O | cytosol | - | k141_8_64 | -